One subsystem of Path2Models BMID000000141082, a genome-scale metabolic model of Melissococcus plutonius (strain ATCC 35311 / CIP 104052 / LMG 20360 / NCIMB 702443): 15 reactions and 14 genes.
The model assigns no subsystems; reactions are grouped by the KEGG pathway of their KEGG reaction, so a group may be only a fragment of its pathway. Arrows are two-way because the pipeline did not curate directions.

1. oxalosuccinate carboxy-lyase (2-oxoglutarate-forming), EC 1.1.1.41, 1.1.1.42, 4.1.1.-
   H(+) + oxalatosuccinate(3-) <=> CO(2) + 2-oxoglutarate  (intracellular)

2. 2-oxoglutarate:ferredoxin oxidoreductase (decarboxylating), EC 1.2.7.3
   2 H(+) + CO(2) + 2 reduced ferredoxin + succinyl-CoA(5-) <=> CoA + 2 oxidized ferredoxin + 2-oxoglutarate  (intracellular)
   Genes: MPTP_0948

3. R00621, EC 1.2.4.2
   2 H(+) + 2-oxoglutarate + Thiamine diphosphate <=> CO(2) + 3-Carboxy-1-hydroxypropyl-ThPP  (intracellular)
   Genes: MPTP_0948

4. R03316, EC 1.2.4.2
   [Dihydrolipoyllysine-residue succinyltransferase] S-succinyldihydrolipoyllysine + Thiamine diphosphate <=> 3-Carboxy-1-hydroxypropyl-ThPP + Enzyme N6-(lipoyl)lysine  (intracellular)
   Genes: MPTP_0948

5. R03270, EC 1.2.4.1
   H(+) + [Dihydrolipoyllysine-residue acetyltransferase] S-acetyldihydrolipoyllysine + Thiamine diphosphate <=> 2-Hydroxyethyl-ThPP + Enzyme N6-(lipoyl)lysine  (intracellular)
   Genes: MPTP_0945 or MPTP_0946 or MPTP_0947 or MPTP_0948

6. pyruvate:thiamin diphosphate acetaldehydetransferase (decarboxylating), EC 1.2.4.1, 2.2.1.6, 4.1.1.1
   H(+) + H(+) + pyruvate + Thiamine diphosphate <=> CO(2) + 2-Hydroxyethyl-ThPP  (intracellular)
   Genes: MPTP_0945 or MPTP_0946 or MPTP_0947 or MPTP_0948 or MetaCyc_GH20_945_MONOMER or MetaCyc_GH20_946_MONOMER

7. pyruvate:ferredoxin 2-oxidoreductase (CoA-acetylating), EC 1.2.7.-, 1.2.7.1
   H(+) + CO(2) + reduced ferredoxin + acetyl-CoA(4-) <=> CoA + oxidized ferredoxin + pyruvate  (intracellular)
   Genes: MPTP_0203 or MPTP_0945 or MPTP_0946 or MPTP_0947 or MPTP_0948 or MPTP_1111 or MPTP_0833 or MetaCyc_GH20_834_MONOMER

8. enzyme N6-(dihydrolipoyl)lysine:NAD+ oxidoreductase, EC 1.8.1.4
   H(+) + NADH(2-) + Enzyme N6-(lipoyl)lysine <=> dihydrolipoylprotein + NAD(+)  (intracellular)
   Genes: MPTP_0948 or MPTP_0945 or MPTP_0946 or MPTP_0947

9. acetyl-CoA:enzyme N6-(dihydrolipoyl)lysine S-acetyltransferase, EC 2.3.1.12
   dihydrolipoylprotein + acetyl-CoA(4-) <=> CoA + [Dihydrolipoyllysine-residue acetyltransferase] S-acetyldihydrolipoyllysine  (intracellular)
   Genes: MPTP_0947 or MPTP_0945 or MPTP_0946 or MPTP_0948

10. succinyl-CoA:enzyme N6-(dihydrolipoyl)lysine S-succinyltransferase, EC 2.3.1.61
   dihydrolipoylprotein + succinyl-CoA(5-) <=> CoA + [Dihydrolipoyllysine-residue succinyltransferase] S-succinyldihydrolipoyllysine  (intracellular)
   Genes: MPTP_0948

11. (S)-malate:NAD+ oxidoreductase, EC 1.1.1.299, 1.1.1.37, 1.1.1.38
   H(+) + NADH(2-) + oxaloacetate <=> NAD(+) + (S)-malate  (intracellular)
   Genes: MetaCyc_GH20_263_MONOMER

12. (S)-malate hydro-lyase (fumarate-forming), EC 4.2.1.2
   H2O + fumarate(2-) <=> (S)-malate  (intracellular)

13. citrate hydro-lyase (cis-aconitate-forming), EC 4.2.1.3, 4.2.1.4
   H2O + cis-aconitate(3-) <=> citrate  (intracellular)

14. acetyl-CoA:oxaloacetate C-acetyltransferase (thioester-hydrolysing), EC 2.3.3.1, 2.3.3.3, 4.1.3.7
   H2O + acetyl-CoA(4-) + oxaloacetate <=> H(+) + CoA + citrate  (intracellular)
   Genes: MPTP_1973 or MPTP_1974 or MPTP_1975

15. acetyl-CoA:oxaloacetate C-acetyltransferase [(pro-S)-carboxymethyl-forming, ADP-phosphorylating], EC 2.3.3.8, 4.1.3.6
   CoA + citrate + ATP <=> acetyl-CoA(4-) + oxaloacetate + ADP + phosphate  (intracellular)
   Genes: MPTP_1973 or MPTP_1974 or MPTP_1975

Genes: MPTP_0945, MPTP_0946, MPTP_0947, MPTP_0948, MetaCyc_GH20_945_MONOMER, MetaCyc_GH20_946_MONOMER, MPTP_0203, MPTP_1111, MPTP_0833, MetaCyc_GH20_834_MONOMER, MPTP_1973, MPTP_1974, MPTP_1975, MetaCyc_GH20_263_MONOMER

Subsystem: Citrate cycle (TCA cycle)